Aromatic Compounds Degradation, Phenylacetyl CoA Catabolom in an organism or community that the file does not name
Subsystem of universe_gramneg (cdanielmachado/carveme), a genome-scale metabolic model of an organism or community that the file does not name. It holds 5 reactions.
The model file names no subsystems; reactions are grouped by the subsystem or pathway that their identifiers have in BiGG, VMH, KEGG or MetaCyc, so a group may be only a fragment of its pathway.

- H+ + Phenylpyruvate → CO2 + Phenylacetaldehyde in the cytosol. Phenylpyruvate decarboxylase (EC 4.1.1.-, 4.1.1.43), no gene assigned.
- 2 Ferricytochrome c C42H52FeN8O6S2 [cytosol] + Reduced pyrroloquinoline-quinone [periplasm] → 2 Ferrocytochrome c C42H53FeN8O6S2 [cytosol] + Pyrroloquinoline-quinone [periplasm]. Cytochrome c reductase  pqq dependent, no gene assigned.
- Glycol + Pyrroloquinoline-quinone + H+ → Glycolaldehyde + Reduced pyrroloquinoline-quinone in the periplasm. Glycol dehydrogenase  forward rxn  ethanol   acetaldehyde, no gene assigned.
- H2O + Phenethylamine + Pyrroloquinoline-quinone → Ammonium + Phenylacetaldehyde + Reduced pyrroloquinoline-quinone in the periplasm. Phenethylamine pqq  oxidoreductase  deaminating, no gene assigned.
- Phenylethyl alcohol + Pyrroloquinoline-quinone + H+ → Phenylacetaldehyde + Reduced pyrroloquinoline-quinone in the periplasm. PhenylethylalcoholPQQ oxidoreductase, no gene assigned.